One subsystem of Lactobacillus aviarius subsp. aviarius DSM 20655 (Tjmoutinho/Lactobacillus), a genome-scale metabolic model of Ligilactobacillus aviarius subsp. aviarius DSM 20655: 10 reactions and 6 genes.
The model file names no subsystems; reactions are grouped by the subsystem or pathway that their identifiers have in BiGG, VMH, KEGG or MetaCyc, so a group may be only a fragment of its pathway.

- NADP + 5-10-Methylenetetrahydrofolate ⇌ NADPH + 5-10-Methenyltetrahydrofolate in the cytosol. 5,10-methylenetetrahydrofolate:NADP+ oxidoreductase (EC 1.5.1.5), encoded by 1423821_._4_._peg_._204 and 1423821_._4_._peg_._204.
- H2O + 5-10-Methenyltetrahydrofolate ⇌ H+ + 10-Formyltetrahydrofolate in the cytosol. 5,10-Methenyltetrahydrofolate 5-hydrolase(decyclizing) (EC 3.5.4.9), encoded by 1423821_._4_._peg_._1326 or (1423821_._4_._peg_._204 and 1423821_._4_._peg_._204).
- ATP + Formate + Tetrahydrofolate ⇌ ADP + Phosphate + 10-Formyltetrahydrofolate in the cytosol. Formate:tetrahydrofolate ligase (ADP-forming) (EC 6.3.4.3), encoded by 1423821_._4_._peg_._1326.
- 2 H+ + Tetrahydrofolate + N-Formyl-GAR ⇌ H2O + 5-10-Methenyltetrahydrofolate + GAR in the cytosol. rxn03005 (EC 2.1.2.2), encoded by 1423821_._4_._peg_._1323.
- H2O + 5-10-Methenyltetrahydrofolate ⇌ H+ + 5-Formyltetrahydrofolate in the cytosol. S-Aminomethyldihydrolipoylprotein:(6S)-tetrahydrofolate aminomethyltransferase (ammonia-forming) (EC 2.1.2.10), encoded by 1423821_._4_._peg_._1323.
- L-Glutamate + 5-Formyltetrahydrofolate ⇌ H+ + Tetrahydrofolate + N-Formyl-L-glutamate in the cytosol. 5-Formyltetrahydrofolate:L-glutamate N-formiminotransferase (EC 2.1.2.5), encoded by 1423821_._4_._peg_._359.
- NADP + Tetrahydrofolate ⇌ NADPH + H+ + Dihydrofolate in the cytosol. 5,6,7,8-Tetrahydrofolate:NADP+ oxidoreductase (EC 1.5.1.3), encoded by 1423821_._4_._peg_._1412.
- NADP + Dihydrofolate ⇌ NADPH + H+ + Folate in the cytosol. Dihydrofolate:NADP+ oxidoreductase (EC 1.5.1.3), encoded by 1423821_._4_._peg_._1412.
- ATP + 5-Formyltetrahydrofolate → ADP + Phosphate + 5-10-Methenyltetrahydrofolate in the cytosol. 5-Formyltetrahydrofolate cyclo-ligase (ADP-forming) (EC 6.3.3.2), encoded by 1423821_._4_._peg_._508.
- NADH + H+ + 5-10-Methylenetetrahydrofolate → NAD + 5-Methyltetrahydrofolate in the cytosol. 5-methyltetrahydrofolate:NAD+ oxidoreductase (EC 1.5.1.20), no gene assigned.

Subsystem: One carbon pool by folate